One subsystem of GCA_029023865.1 (dienerlab/2026_strain_course), a genome-scale metabolic model of an organism or community that the file does not name: 14 reactions and 3 genes.

1. L-arogenate hydro-lyase (decarboxylating; L-phenylalanine-forming), EC 4.2.1.51
   H+ + Pretyrosine -> H2O + CO2 + L-Phenylalanine  (cytosol)
   Genes: CP118969_1_651

2. L-Phenylalanine:2-oxoglutarate aminotransferase, EC 2.6.1.1, 2.6.1.57, 2.6.1.27
   2-Oxoglutarate + L-Phenylalanine <-> L-Glutamate + Phenylpyruvate  (cytosol)
   Genes: CP118969_1_550 or CP118969_1_56

3. L-Aspartate:2-oxoglutarate aminotransferase, EC 2.6.1.1, 2.6.1.57, 2.6.1.27
   2-Oxoglutarate + L-Aspartate <-> L-Glutamate + Oxaloacetate  (cytosol)
   Genes: CP118969_1_550 or CP118969_1_56

4. L-Tryptophan:2-oxoglutarate aminotransferase, EC 2.6.1.1, 2.6.1.57, 2.6.1.27
   2-Oxoglutarate + L-Tryptophan <-> L-Glutamate + Indolepyruvate  (cytosol)
   Genes: CP118969_1_550 or CP118969_1_56

5. L-Tyrosine:2-oxoglutarate aminotransferase, EC 2.6.1.1, 2.6.1.57, 2.6.1.27
   2-Oxoglutarate + L-Tyrosine <-> L-Glutamate + p-hydroxyphenylpyruvate  (cytosol)
   Genes: CP118969_1_550 or CP118969_1_56

6. L-Cysteine:2-oxoglutarate aminotransferase, EC 2.6.1.1, 2.6.1.57, 2.6.1.27
   2-Oxoglutarate + L-Cysteine <-> L-Glutamate + Mercaptopyruvate  (cytosol)
   Genes: CP118969_1_550 or CP118969_1_56

7. L-Cysteate:2-oxoglutarate aminotransferase, EC 2.6.1.1, 2.6.1.57, 2.6.1.27
   2-Oxoglutarate + L-Cysteate <-> L-Glutamate + 3-Sulfopyruvate  (cytosol)
   Genes: CP118969_1_550 or CP118969_1_56

8. 3-Sulfino-L-alanine:2-oxoglutarate aminotransferase, EC 2.6.1.1, 2.6.1.57, 2.6.1.27
   2-Oxoglutarate + 3-Sulfinoalanine <-> L-Glutamate + 3-Sulfinopyruvate  (cytosol)
   Genes: CP118969_1_550 or CP118969_1_56

9. 5-Hydroxy-L-tryptophan:2-oxoglutarate aminotransferase, EC 2.6.1.1, 2.6.1.57, 2.6.1.27
   2-Oxoglutarate + 5-Hydroxy-L-tryptophan <-> L-Glutamate + 5-Hydroxyindolepyruvate  (cytosol)
   Genes: CP118969_1_550 or CP118969_1_56

10. 2-keto-4-methylthiobutyrate transamination, EC 2.6.1.1, 2.6.1.57, 2.6.1.27
   L-Glutamate + 4-methylthio 2-oxobutyrate <-> 2-Oxoglutarate + L-Methionine  (cytosol)
   Genes: CP118969_1_550 or CP118969_1_56

11. L-erythro-4-Hydroxyglutamate:2-oxoglutarate aminotransferase, EC 2.6.1.1, 2.6.1.57, 2.6.1.27
   2-Oxoglutarate + (2S,4R)-2-amino-4-hydroxypentanedioate <-> L-Glutamate + (2R)-2-hydroxy-4-oxopentanedioate  (cytosol)
   Genes: CP118969_1_550 or CP118969_1_56

12. L-arogenate:2-oxoglutarate aminotransferase, EC 2.6.1.1, 2.6.1.57, 2.6.1.27
   Oxaloacetate + Pretyrosine <-> L-Aspartate + Prephenate  (cytosol)
   Genes: CP118969_1_550 or CP118969_1_56

13. prephenate hydro-lyase (decarboxylating; phenylpyruvate-forming), EC 4.2.1.51
   H+ + Prephenate -> H2O + CO2 + Phenylpyruvate  (cytosol)
   Genes: CP118969_1_651

14. Chorismate pyruvatemutase, EC 5.4.99.5
   Chorismate -> Prephenate  (cytosol)
   Genes: CP118969_1_651

Subsystem: L-phenylalanine biosynthesis I